# Cardiolipin Biosynthesis CL(a-13:0/i-18:0/18:2(9Z,11Z)/i-21:0) (SMP0047206, PW048112)

Organism: Homo sapiens
Category: Disease

## Description
Cardiolipin (CL) is an important component of the inner mitochondrial membrane where it constitutes about 20% of the total lipid composition. It is essential for the optimal function of numerous enzymes that are involved in mitochondrial energy metabolism. (Wikipedia) Cardiolipin biosynthesis occurs mainly in the mitochondria, but there also exists an alternative synthesis route for CDP-diacylglycerol that takes place in the endoplasmic reticulum. This second route may supplement this pathway. All membrane-localized enzymes are coloured dark green in the image. First, dihydroxyacetone phosphate (or glycerone phosphate) from glycolysis is used by the cytosolic enzyme glycerol-3-phosphate dehydrogenase [NAD(+)] to synthesize sn-glycerol 3-phosphate. Second, the mitochondrial outer membrane enzyme glycerol-3-phosphate acyltransferase esterifies an acyl-group to the sn-1 position of sn-glycerol 3-phosphate to form 1-acyl-sn-glycerol 3-phosphate (lysophosphatidic acid or LPA). Third, the enzyme 1-acyl-sn-glycerol-3-phosphate acyltransferase converts LPA into phosphatidic acid (PA or 1,2-diacyl-sn-glycerol 3-phosphate) by esterifying an acyl-group to the sn-2 position of the glycerol backbone. PA is then transferred to the inner mitochondrial membrane to continue cardiolipin synthesis. Fourth, magnesium-dependent phosphatidate cytidylyltransferase catalyzes the conversion of PA into CDP-diacylglycerol. Fifth, CDP-diacylglycerol--glycerol-3-phosphate 3-phosphatidyltransferase synthesizes phosphatidylglycerophosphate (PGP). Sixth, phosphatidylglycerophosphatase and protein-tyrosine phosphatase dephosphorylates PGP to form phosphatidylglycerol (PG). Last, cardiolipin synthase catalyzes the synthesis of cardiolipin by transferring a phosphatidyl group from a second CDP-diacylglycerol to PG. It requires a divalent metal cation cofactor. Newly synthesized cardiolipins undergo remodeling, a process carried out by the enzyme tafazzin. A mutated tafazzin gene disrupts this post-synthetic remodeling and causes Barth syndrome (BTHS), an X-linked human disease (PMID: 16973164). BTHS patients seem to lack acyl specificity and consequently, many potential cardiolipin species can exist (PMID: 16226238).

## Reactions and transport
1. NADH + Dihydroxyacetone phosphate + Hydrogen Ion => NAD + Glycerol 3-phosphate; catalysed by Glycerol-3-phosphate dehydrogenase [NAD(+)], cytoplasmic (GPD1)
2. Anteisotridecanoyl-CoA + Glycerol 3-phosphate => Coenzyme A + LPA(a-13:0/0:0); catalysed by Glycerol-3-phosphate acyltransferase 1, mitochondrial (GPAM)
3. Isooctadecanoyl-CoA + LPA(a-13:0/0:0) => Coenzyme A + PA(a-13:0/i-18:0); catalysed by 1-acyl-sn-glycerol-3-phosphate acyltransferase epsilon (AGPAT5)
4. Cytidine triphosphate + PA(a-13:0/i-18:0) => CDP-DG(a-13:0/i-18:0) + Pyrophosphate; catalysed by Phosphatidate cytidylyltransferase 2 (CDS2); EC 2.7.7.41
5. CDP-DG(a-13:0/i-18:0) + Glycerol 3-phosphate => Cytidine monophosphate + PGP(a-13:0/i-18:0); catalysed by CDP-diacylglycerol--glycerol-3-phosphate 3-phosphatidyltransferase, mitochondrial (PGS1); EC 2.7.8.5
6. Water + PGP(a-13:0/i-18:0) => PG(a-13:0/i-18:0) + Phosphate; catalysed by Phosphatidylglycerophosphatase and protein-tyrosine phosphatase 1 (PTPMT1)
7. PG(a-13:0/i-18:0) + CDP-DG(18:2(9Z,11Z)/i-21:0) => Cytidine monophosphate + CL(a-13:0/i-18:0/18:2(9Z,11Z)/i-21:0); catalysed by Cardiolipin synthase (CRLS1)

## Linked pathways
Glycolysis via Dihydroxyacetone phosphate

## Proteins
Phosphatidate cytidylyltransferase 2 (CDS2, O95674); Cardiolipin synthase (CRLS1, Q9UJA2); CDP-diacylglycerol--glycerol-3-phosphate 3-phosphatidyltransferase, mitochondrial (PGS1, Q32NB8); Glycerol-3-phosphate acyltransferase 1, mitochondrial (GPAM, Q9HCL2); Glycerol-3-phosphate dehydrogenase [NAD(+)], cytoplasmic (GPD1, P21695); Phosphatidylglycerophosphatase and protein-tyrosine phosphatase 1 (PTPMT1, Q8WUK0); 1-acyl-sn-glycerol-3-phosphate acyltransferase epsilon (AGPAT5, Q9NUQ2)

## Metabolites
Anteisotridecanoyl-CoA; CDP-DG(18:2(9Z,11Z)/i-21:0); CDP-DG(a-13:0/i-18:0); CL(a-13:0/i-18:0/18:2(9Z,11Z)/i-21:0); Coenzyme A; Cytidine monophosphate; Cytidine triphosphate; Dihydroxyacetone phosphate; Glycerol 3-phosphate; Hydrogen Ion; Isooctadecanoyl-CoA; LPA(a-13:0/0:0); NAD; NADH; PA(a-13:0/i-18:0); PG(a-13:0/i-18:0); PGP(a-13:0/i-18:0); Phosphate; Pyrophosphate; Water

## References
PMID 16678169, PMID 21173190, PMID 22409430, PMID 18238778, PMID 16460752, PMID 24549054, PMID 7772607, PMID 14702039, PMID 17974005